A KEGG organism pathway
Organism: Sinorhizobium sp. CCBAU 05631 (Prokaryotes > Bacteria > Alphaproteobacteria > Sinorhizobium)
Derived from the reference map by orthology, which does not show that the pathway is active here.

## Reaction sequence 1
1. beta-D-Glucose 6-phosphate => D-Glucono-1,5-lactone 6-phosphate. beta-D-Glucose 6-phosphate + NADP+ <=> D-Glucono-1,5-lactone 6-phosphate + NADPH + H+ (R02736, EC 1.1.1.363, 1.1.1.49). Catalysed by glucose-6-phosphate 1-dehydrogenase: SS05631_c03660. Alternatively: beta-D-Glucose 6-phosphate + NAD+ <=> D-Glucono-1,5-lactone 6-phosphate + NADH + H+ (R10907, EC 1.1.1.363). Catalysed by glucose-6-phosphate 1-dehydrogenase: SS05631_c03660.
2. D-Glucono-1,5-lactone 6-phosphate => 6-Phospho-D-gluconate. D-Glucono-1,5-lactone 6-phosphate + H2O <=> 6-Phospho-D-gluconate (R02035, EC 3.1.1.31). Catalysed by 6-phosphogluconolactonase: SS05631_c03650.
3. 6-Phospho-D-gluconate => D-Ribulose 5-phosphate. 6-Phospho-D-gluconate + NADP+ <=> D-Ribulose 5-phosphate + CO2 + NADPH + H+ (R01528, EC 1.1.1.44). Catalysed by 6-phosphogluconate dehydrogenase: SS05631_c19650. Alternatively: 6-Phospho-D-gluconate + NAD+ <=> D-Ribulose 5-phosphate + CO2 + NADH + H+ (R10221, EC 1.1.1.343). Catalysed by 6-phosphogluconate dehydrogenase: SS05631_c19650.
4. D-Ribulose 5-phosphate <=> D-Xylulose 5-phosphate (R01529, EC 5.1.3.1). Catalysed by ribulose-phosphate 3-epimerase: SS05631_c15940.
5. From the product of step 3: D-Ribulose 5-phosphate <=> D-Ribose 5-phosphate. D-Ribose 5-phosphate <=> D-Ribulose 5-phosphate (R01056, EC 5.3.1.6). Catalysed by ribose 5-phosphate isomerase A: SS05631_c18600.
6. D-Ribose 5-phosphate + D-Xylulose 5-phosphate <=> Sedoheptulose 7-phosphate + D-Glyceraldehyde 3-phosphate. Sedoheptulose 7-phosphate + D-Glyceraldehyde 3-phosphate <=> D-Ribose 5-phosphate + D-Xylulose 5-phosphate (R01641, EC 2.2.1.1). Catalysed by transketolase: SS05631_a42480, SS05631_a42490, SS05631_a48140, SS05631_a48150, SS05631_b52020, SS05631_b52030, SS05631_c32140.
7. Sedoheptulose 7-phosphate + D-Glyceraldehyde 3-phosphate <=> D-Erythrose 4-phosphate + D-Fructose 6-phosphate (R08575, EC 2.2.1.2). Catalysed by transaldolase: SS05631_c30250, SS05631_c34850.
8. D-Erythrose 4-phosphate + D-Xylulose 5-phosphate <=> D-Fructose 6-phosphate + D-Glyceraldehyde 3-phosphate. D-Fructose 6-phosphate + D-Glyceraldehyde 3-phosphate <=> D-Erythrose 4-phosphate + D-Xylulose 5-phosphate (R01067, EC 2.2.1.1). Catalysed by transketolase: SS05631_a42480, SS05631_a42490, SS05631_a48140, SS05631_a48150, SS05631_b52020, SS05631_b52030, SS05631_c32140.
9. D-Fructose 6-phosphate <=> alpha-D-Glucose 6-phosphate. alpha-D-Glucose 6-phosphate <=> D-Fructose 6-phosphate (R13199, EC 5.3.1.9). Catalysed by glucose-6-phosphate isomerase: SS05631_c01190; glucose-6-phosphate isomerase, archaeal: SS05631_a42720.
10. alpha-D-Glucose 6-phosphate <=> beta-D-Glucose 6-phosphate (R02739, EC 5.3.1.9). Catalysed by glucose-6-phosphate isomerase: SS05631_c01190; glucose-6-phosphate isomerase, archaeal: SS05631_a42720.

## Reaction sequence 2
1. Acetyl-CoA + Oxaloacetate <=> Citrate. Citrate + CoA <=> Acetyl-CoA + H2O + Oxaloacetate (R00351, EC 2.3.3.1). Catalysed by citrate synthase: SS05631_b53730, SS05631_c12910.
2. Citrate => Isocitrate. Citrate <=> cis-Aconitate + H2O (R01325, EC 4.2.1.3). Catalysed by aconitate hydratase: SS05631_c36460. Then: Isocitrate <=> cis-Aconitate + H2O (R01900, EC 4.2.1.3). Catalysed by aconitate hydratase: SS05631_c36460. Alternatively: Citrate <=> Isocitrate (R01324, EC 4.2.1.3). Catalysed by aconitate hydratase: SS05631_c36460.
3. Isocitrate => 2-Oxoglutarate. Isocitrate + NADP+ <=> Oxalosuccinate + NADPH + H+ (R01899, EC 1.1.1.42). Catalysed by isocitrate dehydrogenase: SS05631_c18020. Then: Oxalosuccinate <=> 2-Oxoglutarate + CO2 (R00268, EC 1.1.1.42). Catalysed by isocitrate dehydrogenase: SS05631_c18020. Alternatively: Isocitrate + NADP+ <=> 2-Oxoglutarate + CO2 + NADPH + H+ (R00267, EC 1.1.1.42). Catalysed by isocitrate dehydrogenase: SS05631_c18020.
4. 2-Oxoglutarate + Enzyme N6-(lipoyl)lysine => [Dihydrolipoyllysine-residue succinyltransferase] S-succinyldihydrolipoyllysine. 2-Oxoglutarate + Thiamin diphosphate <=> 3-Carboxy-1-hydroxypropyl-ThPP + CO2 (R00621, EC 1.2.4.2). Catalysed by 2-oxoglutarate dehydrogenase E1 component: SS05631_c34960. Then: 3-Carboxy-1-hydroxypropyl-ThPP + Enzyme N6-(lipoyl)lysine <=> [Dihydrolipoyllysine-residue succinyltransferase] S-succinyldihydrolipoyllysine + Thiamin diphosphate (R03316, EC 1.2.4.2). Catalysed by 2-oxoglutarate dehydrogenase E1 component: SS05631_c34960. Alternatively: 2-Oxoglutarate + Enzyme N6-(lipoyl)lysine <=> [Dihydrolipoyllysine-residue succinyltransferase] S-succinyldihydrolipoyllysine + CO2 (R01700, EC 1.2.4.2). Catalysed by 2-oxoglutarate dehydrogenase E1 component: SS05631_c34960.
5. [Dihydrolipoyllysine-residue succinyltransferase] S-succinyldihydrolipoyllysine => Succinyl-CoA + Enzyme N6-(dihydrolipoyl)lysine. Succinyl-CoA + Enzyme N6-(dihydrolipoyl)lysine <=> CoA + [Dihydrolipoyllysine-residue succinyltransferase] S-succinyldihydrolipoyllysine (R02570, EC 2.3.1.61). Catalysed by 2-oxoglutarate dehydrogenase E2 component (dihydrolipoamide succinyltransferase): SS05631_b60480, SS05631_c34950.
6. Enzyme N6-(dihydrolipoyl)lysine => Enzyme N6-(lipoyl)lysine. Enzyme N6-(dihydrolipoyl)lysine + NAD+ <=> Enzyme N6-(lipoyl)lysine + NADH + H+ (R07618, EC 1.8.1.4). Catalysed by dihydrolipoyl dehydrogenase: SS05631_c12310, SS05631_c27940, SS05631_c34910.
7. Succinyl-CoA <=> Succinate. ATP + Succinate + CoA <=> ADP + Orthophosphate + Succinyl-CoA (R00405, EC 6.2.1.5). Catalysed by succinyl-CoA synthetase alpha subunit: SS05631_c34970; succinyl-CoA synthetase beta subunit: SS05631_c34980.
8. Succinate <=> Fumarate. Quinone + Succinate <=> Hydroquinone + Fumarate (R02164, EC 1.3.5.1). Catalysed by succinate dehydrogenase flavoprotein subunit: SS05631_c35070; succinate dehydrogenase iron-sulfur subunit: SS05631_c35060; succinate dehydrogenase cytochrome b subunit: SS05631_c35090; succinate dehydrogenase membrane anchor subunit: SS05631_c35080.
9. Fumarate <=> (S)-Malate. (S)-Malate <=> Fumarate + H2O (R01082, EC 4.2.1.2). Catalysed by fumarate hydratase, class II: SS05631_c18640.
10. (S)-Malate <=> Oxaloacetate. (S)-Malate + NAD+ <=> Oxaloacetate + NADH + H+ (R00342, EC 1.1.1.37). Catalysed by malate dehydrogenase: SS05631_c35000.

## Reaction sequence 3
1. Glycerone phosphate <=> D-Glyceraldehyde 3-phosphate. D-Glyceraldehyde 3-phosphate <=> Glycerone phosphate (R01015, EC 5.3.1.1). Catalysed by triosephosphate isomerase (TIM): SS05631_c12180.
2. D-Glyceraldehyde 3-phosphate <=> 3-Phospho-D-glyceroyl phosphate. D-Glyceraldehyde 3-phosphate + Orthophosphate + NAD+ <=> 3-Phospho-D-glyceroyl phosphate + NADH + H+ (R01061, EC 1.2.1.12). Catalysed by glyceraldehyde 3-phosphate dehydrogenase (phosphorylating): SS05631_c32150.
3. 3-Phospho-D-glyceroyl phosphate <=> 3-Phospho-D-glycerate. ATP + 3-Phospho-D-glycerate <=> ADP + 3-Phospho-D-glyceroyl phosphate (R01512, EC 2.7.2.3). Catalysed by phosphoglycerate kinase: SS05631_c32170.
4. 3-Phospho-D-glycerate <=> 2-Phospho-D-glycerate. 2-Phospho-D-glycerate <=> 3-Phospho-D-glycerate (R01518, EC 5.4.2.11). Catalysed by 2,3-bisphosphoglycerate-dependent phosphoglycerate mutase: SS05631_c39200.
5. 2-Phospho-D-glycerate <=> Phosphoenolpyruvate. 2-Phospho-D-glycerate <=> Phosphoenolpyruvate + H2O (R00658, EC 4.2.1.11). Catalysed by enolase 1/2/3: SS05631_c12240.
6. Phosphoenolpyruvate => Pyruvate. ATP + Pyruvate <=> ADP + Phosphoenolpyruvate (R00200, EC 2.7.1.40). Catalysed by pyruvate kinase: SS05631_c32450.

## Reaction sequence 4 (genes listed for only part of it)
1. Acetyl-CoA + Oxaloacetate <=> Citrate. Reaction R00351 (SS05631_b53730, SS05631_c12910), as in step 1 of reaction sequence 2.
2. Citrate => cis-Aconitate. Reaction R01325 (SS05631_c36460), as in step 2 of reaction sequence 2.
3. cis-Aconitate => Isocitrate. Reaction R01900 (SS05631_c36460), as in step 2 of reaction sequence 2.
4. Isocitrate => Glyoxylate. Isocitrate <=> Succinate + Glyoxylate (R00479, EC 4.1.3.1). Catalysed by isocitrate/methylisocitrate lyase: SS05631_c03760.
5. Acetyl-CoA + Glyoxylate => (S)-Malate. (S)-Malate + CoA <=> Acetyl-CoA + H2O + Glyoxylate (R00472, EC 2.3.3.9). Catalysed by malate synthase: SS05631_c38340. Alternatively: L-Malyl-CoA <=> Acetyl-CoA + Glyoxylate (R00473, EC 4.1.3.24). Catalysed by malyl-CoA/(S)-citramalyl-CoA lyase: SS05631_b61290. Then: L-Malyl-CoA + H2O <=> (S)-Malate + CoA (R10612). No gene is listed for this reaction.
6. (S)-Malate <=> Oxaloacetate. Reaction R00342 (SS05631_c35000), as in step 10 of reaction sequence 2.

## Reaction sequence 5
1. beta-D-Glucose 6-phosphate => D-Glucono-1,5-lactone 6-phosphate. Reaction R02736 (SS05631_c03660), as in step 1 of reaction sequence 1.
2. D-Glucono-1,5-lactone 6-phosphate => 6-Phospho-D-gluconate. Reaction R02035 (SS05631_c03650), as in step 2 of reaction sequence 1.
3. 6-Phospho-D-gluconate => 2-Dehydro-3-deoxy-6-phospho-D-gluconate. 6-Phospho-D-gluconate <=> 2-Dehydro-3-deoxy-6-phospho-D-gluconate + H2O (R02036, EC 4.2.1.12). Catalysed by phosphogluconate dehydratase: SS05631_c03640.
4. 2-Dehydro-3-deoxy-6-phospho-D-gluconate <=> D-Glyceraldehyde 3-phosphate + Pyruvate (R05605, EC 4.1.2.14). Catalysed by 2-dehydro-3-deoxyphosphogluconate aldolase / (4S)-4-hydroxy-2-oxoglutarate aldolase: SS05631_c27380.

## Reaction sequence 6
1. Glycine + Lipoylprotein <=> [Protein]-S8-aminomethyldihydrolipoyllysine + CO2 (R03425, EC 1.4.4.2). Catalysed by glycine cleavage system P protein (glycine dehydrogenase): SS05631_c16320.
2. [Protein]-S8-aminomethyldihydrolipoyllysine + Tetrahydrofolate <=> Dihydrolipoylprotein + 5,10-Methylenetetrahydrofolate + Ammonia (R04125, EC 2.1.2.10). Catalysed by glycine cleavage system T protein (aminomethyltransferase): SS05631_c16340.
3. Dihydrolipoylprotein => Lipoylprotein. Dihydrolipoylprotein + NAD+ <=> Lipoylprotein + NADH + H+ (R03815, EC 1.8.1.4). Catalysed by dihydrolipoyl dehydrogenase: SS05631_c12310, SS05631_c27940, SS05631_c34910.
4. From the substrate of step 2: Glycine + Tetrahydrofolate => Ammonia + 5,10-Methylenetetrahydrofolate. Glycine + Tetrahydrofolate + NAD+ <=> 5,10-Methylenetetrahydrofolate + Ammonia + CO2 + NADH + H+ (R01221, EC 1.4.1.27). Catalysed by glycine cleavage system P protein (glycine dehydrogenase): SS05631_c16320; dihydrolipoyl dehydrogenase: SS05631_c12310, SS05631_c27940, SS05631_c34910; glycine cleavage system T protein (aminomethyltransferase): SS05631_c16340; glycine cleavage system H protein: SS05631_c16330.

## Reaction sequence 7
1. 3-Phospho-D-glycerate => 3-Phosphonooxypyruvate. 3-Phospho-D-glycerate + NAD+ <=> 3-Phosphonooxypyruvate + NADH + H+ (R01513, EC 1.1.1.95). Catalysed by D-3-phosphoglycerate dehydrogenase / 2-oxoglutarate reductase: SS05631_b52710, SS05631_b56390, SS05631_c31740.
2. 3-Phosphonooxypyruvate => O-Phospho-L-serine. O-Phospho-L-serine + 2-Oxoglutarate <=> 3-Phosphonooxypyruvate + L-Glutamate (R04173, EC 2.6.1.52). Catalysed by phosphoserine aminotransferase: SS05631_c31750.
3. O-Phospho-L-serine => L-Serine. O-Phospho-L-serine + H2O <=> L-Serine + Orthophosphate (R00582, EC 3.1.3.3). Catalysed by phosphoserine phosphatase: SS05631_c21820.

## Reaction sequence 8
1. Propanoyl-CoA => (S)-Methylmalonyl-CoA. ATP + Propanoyl-CoA + HCO3- <=> ADP + Orthophosphate + (S)-Methylmalonyl-CoA (R01859, EC 6.4.1.3). Catalysed by propionyl-CoA carboxylase alpha subunit: SS05631_b53750; propionyl-CoA carboxylase beta subunit: SS05631_b53770.
2. (S)-Methylmalonyl-CoA => (R)-Methylmalonyl-CoA. (R)-Methylmalonyl-CoA <=> (S)-Methylmalonyl-CoA (R02765, EC 5.1.99.1). Catalysed by methylmalonyl-CoA/ethylmalonyl-CoA epimerase: SS05631_c10340.
3. (R)-Methylmalonyl-CoA <=> Succinyl-CoA (R00833, EC 5.4.99.2). Catalysed by methylmalonyl-CoA mutase: SS05631_b53740.

## Reaction sequence 9
1. L-Serine => O-Acetyl-L-serine. L-Serine + Acetyl-CoA <=> O-Acetyl-L-serine + CoA (R00586, EC 2.3.1.30). Catalysed by serine O-acetyltransferase: SS05631_c12650.
2. O-Acetyl-L-serine + Hydrogen sulfide => L-Cysteine. O-Acetyl-L-serine + Hydrogen sulfide <=> L-Cysteine + Acetate (R00897, EC 2.5.1.47). Catalysed by cysteine synthase: SS05631_c14990, SS05631_c41280.

## Reaction sequence 10
1. Acetyl-CoA <=> Acetyl phosphate. Acetyl-CoA + Orthophosphate <=> CoA + Acetyl phosphate (R00230, EC 2.3.1.8). Catalysed by phosphate acetyltransferase: SS05631_c20880.
2. Acetyl phosphate <=> Acetate. ATP + Acetate <=> ADP + Acetyl phosphate (R00315, EC 2.7.2.1). Catalysed by acetate kinase: SS05631_c17050, SS05631_c20890.

## Reaction sequence 11
1. (S)-Malate <=> Pyruvate + CO2. (S)-Malate + NADP+ <=> Pyruvate + CO2 + NADPH + H+ (R00216, EC 1.1.1.40). Catalysed by malate dehydrogenase (oxaloacetate-decarboxylating)(NADP+): SS05631_c00330, SS05631_c18470.
2. Pyruvate => Phosphoenolpyruvate. ATP + Pyruvate + Orthophosphate <=> AMP + Phosphoenolpyruvate + Diphosphate (R00206, EC 2.7.9.1). Catalysed by pyruvate, orthophosphate dikinase: SS05631_c06590.

## Reaction sequence 12 (genes listed for only part of it)
1. CO2 + D-Ribulose 1,5-bisphosphate => 3-Phospho-D-glycerate. Reaction R00024. No gene is listed for this step.
2. 3-Phospho-D-glycerate <=> 3-Phospho-D-glyceroyl phosphate. Reaction R01512 (SS05631_c32170), as in step 3 of reaction sequence 3.
3. 3-Phospho-D-glyceroyl phosphate <=> D-Glyceraldehyde 3-phosphate. Reaction R01061 (SS05631_c32150), as in step 2 of reaction sequence 3.
4. D-Glyceraldehyde 3-phosphate <=> Glycerone phosphate. Reaction R01015 (SS05631_c12180), as in step 1 of reaction sequence 3.
5. D-Glyceraldehyde 3-phosphate + Glycerone phosphate <=> D-Fructose 1,6-bisphosphate. D-Fructose 1,6-bisphosphate <=> Glycerone phosphate + D-Glyceraldehyde 3-phosphate (R01068, EC 4.1.2.13). Catalysed by fructose-bisphosphate aldolase, class I: SS05631_c32180; fructose-bisphosphate aldolase, class II: SS05631_b58230.
6. D-Fructose 1,6-bisphosphate => D-Fructose 6-phosphate. Reaction R00762. No gene is listed for this step.
7. D-Fructose 6-phosphate + D-Glyceraldehyde 3-phosphate <=> D-Erythrose 4-phosphate + D-Xylulose 5-phosphate. Reaction R01067 (SS05631_a42480, SS05631_a42490, SS05631_a48140, SS05631_a48150, SS05631_b52020, SS05631_b52030, SS05631_c32140), as in step 8 of reaction sequence 1.
8. D-Erythrose 4-phosphate + Glycerone phosphate => Sedoheptulose 1,7-bisphosphate. Sedoheptulose 1,7-bisphosphate <=> Glycerone phosphate + D-Erythrose 4-phosphate (R01829, EC 4.1.2.13). Catalysed by fructose-bisphosphate aldolase, class I: SS05631_c32180; fructose-bisphosphate aldolase, class II: SS05631_b58230.
9. From the product of step 7: D-Erythrose 4-phosphate + D-Fructose 6-phosphate <=> Sedoheptulose 7-phosphate + D-Glyceraldehyde 3-phosphate. Reaction R08575 (SS05631_c30250, SS05631_c34850), as in step 7 of reaction sequence 1.
10. From the product of step 8: Sedoheptulose 1,7-bisphosphate => Sedoheptulose 7-phosphate. Reaction R01845. No gene is listed for this step.
11. Sedoheptulose 7-phosphate + D-Glyceraldehyde 3-phosphate <=> D-Ribose 5-phosphate + D-Xylulose 5-phosphate. Reaction R01641 (SS05631_a42480, SS05631_a42490, SS05631_a48140, SS05631_a48150, SS05631_b52020, SS05631_b52030, SS05631_c32140), as in step 6 of reaction sequence 1.
12. D-Ribose 5-phosphate <=> D-Ribulose 5-phosphate. Reaction R01056 (SS05631_c18600), as in step 5 of reaction sequence 1.
13. From the product of step 11: D-Xylulose 5-phosphate <=> D-Ribulose 5-phosphate. Reaction R01529 (SS05631_c15940), as in step 4 of reaction sequence 1.
14. D-Ribulose 5-phosphate => D-Ribulose 1,5-bisphosphate. Reaction R01523. No gene is listed for this step.

## Reaction sequence 13 (genes listed for only part of it)
1. Acetyl-CoA <=> Acetoacetyl-CoA. 2 Acetyl-CoA <=> CoA + Acetoacetyl-CoA (R00238, EC 2.3.1.9). Catalysed by acetyl-CoA C-acetyltransferase: SS05631_a46630, SS05631_c01590, SS05631_c05960, SS05631_c27950, SS05631_c36820.
2. Acetoacetyl-CoA <=> (R)-3-Hydroxybutanoyl-CoA. (R)-3-Hydroxybutanoyl-CoA + NADP+ <=> Acetoacetyl-CoA + NADPH + H+ (R01977, EC 1.1.1.36). Catalysed by acetoacetyl-CoA reductase: SS05631_c36810.
3. (R)-3-Hydroxybutanoyl-CoA <=> Crotonoyl-CoA. Reaction R03027. No gene is listed for this step.
4. Crotonoyl-CoA => (2S)-Ethylmalonyl-CoA. Reaction R09291. No gene is listed for this step.
5. (2S)-Ethylmalonyl-CoA <=> (2R)-Ethylmalonyl-CoA (R09979, EC 5.1.99.1). Catalysed by methylmalonyl-CoA/ethylmalonyl-CoA epimerase: SS05631_c10340.
6. (2R)-Ethylmalonyl-CoA => (2S)-Methylsuccinyl-CoA. Reaction R09292. No gene is listed for this step.
7. (2S)-Methylsuccinyl-CoA => 2-Methylfumaryl-CoA. Reaction R09293. No gene is listed for this step.
8. 2-Methylfumaryl-CoA <=> L-erythro-3-Methylmalyl-CoA. Reaction R05076. No gene is listed for this step.
9. L-erythro-3-Methylmalyl-CoA <=> Propanoyl-CoA + Glyoxylate. Propanoyl-CoA + Glyoxylate <=> L-erythro-3-Methylmalyl-CoA (R00934, EC 4.1.3.24). Catalysed by malyl-CoA/(S)-citramalyl-CoA lyase: SS05631_b61290.
10. Glyoxylate <=> L-Malyl-CoA. Reaction R00473 (SS05631_b61290), as in step 5 of reaction sequence 4.
11. L-Malyl-CoA => (S)-Malate. Reaction R10612. No gene is listed for this step.
12. From the product of step 9: Propanoyl-CoA => (S)-Methylmalonyl-CoA. Reaction R01859 (SS05631_b53750, SS05631_b53770), as in step 1 of reaction sequence 8.
13. (S)-Methylmalonyl-CoA => (R)-Methylmalonyl-CoA. Reaction R02765 (SS05631_c10340), as in step 2 of reaction sequence 8.
14. (R)-Methylmalonyl-CoA => Succinyl-CoA. Reaction R00833 (SS05631_b53740), as in step 3 of reaction sequence 8.

## Reaction sequence 14 (genes listed for only part of it)
1. Glycine => L-Serine. 5,10-Methylenetetrahydrofolate + Glycine + H2O <=> Tetrahydrofolate + L-Serine (R00945, EC 2.1.2.1). Catalysed by glycine hydroxymethyltransferase: SS05631_c09480.
2. L-Serine => Hydroxypyruvate. L-Serine + Glyoxylate <=> Hydroxypyruvate + Glycine (R00588, EC 2.6.1.45). Catalysed by alanine-glyoxylate transaminase / serine-glyoxylate transaminase / serine-pyruvate transaminase: SS05631_b61300.
3. Hydroxypyruvate => D-Glycerate. Reaction R01388. No gene is listed for this step.
4. D-Glycerate => 2-Phospho-D-glycerate. D-Glycerate + ATP <=> 2-Phospho-D-glycerate + ADP (R08572, EC 2.7.1.165). Catalysed by glycerate 2-kinase: SS05631_b54300, SS05631_c37300.
5. 2-Phospho-D-glycerate <=> Phosphoenolpyruvate. Reaction R00658 (SS05631_c12240), as in step 5 of reaction sequence 3.
6. Phosphoenolpyruvate => Oxaloacetate. Reaction R00345. No gene is listed for this step.
7. Oxaloacetate <=> (S)-Malate. Reaction R00342 (SS05631_c35000), as in step 10 of reaction sequence 2.
8. (S)-Malate => L-Malyl-CoA. ATP + (S)-Malate + CoA <=> ADP + Orthophosphate + L-Malyl-CoA (R01256, EC 6.2.1.9). Catalysed by malate-CoA ligase subunit alpha: SS05631_b61270; malate-CoA ligase subunit beta: SS05631_b61280.
9. L-Malyl-CoA <=> Glyoxylate. Reaction R00473 (SS05631_b61290), as in step 5 of reaction sequence 4.
10. Glyoxylate => Glycine. Reaction R00588 (SS05631_b61300), as in step 2 of reaction sequence 14.

## Reaction sequence 15 (genes listed for only part of it)
1. D-Ribulose 1,5-bisphosphate => 2-Phosphoglycolate + 3-Phospho-D-glycerate. Reaction R03140. No gene is listed for this step.
2. 2-Phosphoglycolate => Glycolate. Reaction R01334. No gene is listed for this step.
3. Glycolate + Oxygen => Glyoxylate + Hydrogen peroxide. Reaction R00475. No gene is listed for this step.
4. Hydrogen peroxide => Oxygen. 2 Hydrogen peroxide <=> Oxygen + 2 H2O (R00009, EC 1.11.1.6). Catalysed by catalase: SS05631_b60930.
5. From the product of step 3: Glyoxylate + L-Glutamate => 2-Oxoglutarate + Glycine. Glycine + 2-Oxoglutarate <=> Glyoxylate + L-Glutamate (R00372, EC 2.6.1.44). Catalysed by alanine-glyoxylate transaminase / serine-glyoxylate transaminase / serine-pyruvate transaminase: SS05631_b61300.
Alternative to step 5: Glyoxylate => Glycine. L-Alanine + Glyoxylate <=> Pyruvate + Glycine (R00369, EC 2.6.1.44). Catalysed by alanine-glyoxylate transaminase / serine-glyoxylate transaminase / serine-pyruvate transaminase: SS05631_b61300.
6. Glycine => L-Serine. Reaction R00945 (SS05631_c09480), as in step 1 of reaction sequence 14.
7. L-Serine + Glyoxylate => Hydroxypyruvate + Glycine. Reaction R00588 (SS05631_b61300), as in step 2 of reaction sequence 14.
8. Hydroxypyruvate => D-Glycerate. Reaction R01388 or R01392. No gene is listed for this step.
9. D-Glycerate => 3-Phospho-D-glycerate. Reaction R01514. No gene is listed for this step.
10. From the product of step 7: Glycine => Ammonia. Reaction R01221 (SS05631_c16320, SS05631_c12310, SS05631_c27940, SS05631_c34910, SS05631_c16340, SS05631_c16330), as in step 4 of reaction sequence 6.

## Further reactions
Acetyl-CoA => Malonyl-CoA. ATP + Acetyl-CoA + HCO3- <=> ADP + Orthophosphate + Malonyl-CoA (R00742, EC 6.4.1.2). Catalysed by acetyl-CoA carboxylase, biotin carboxylase subunit: SS05631_c10800; acetyl-CoA carboxylase carboxyl transferase subunit alpha: SS05631_c30930; acetyl-CoA carboxylase carboxyl transferase subunit beta: SS05631_c38020; acetyl-CoA carboxylase biotin carboxyl carrier protein: SS05631_c10810.
3-Hydroxypropionyl-CoA => Propenoyl-CoA. 3-Hydroxypropionyl-CoA <=> Propenoyl-CoA + H2O (R03045, EC 4.2.1.17). Catalysed by 3-hydroxyacyl-CoA dehydrogenase / enoyl-CoA hydratase / 3-hydroxybutyryl-CoA epimerase: SS05631_c01580.
(3S)-Citramalyl-CoA <=> Acetyl-CoA + Pyruvate (R00237, EC 4.1.3.25). Catalysed by malyl-CoA/(S)-citramalyl-CoA lyase: SS05631_b61290.
Crotonoyl-CoA <=> (S)-3-Hydroxybutanoyl-CoA. (S)-3-Hydroxybutanoyl-CoA <=> Crotonoyl-CoA + H2O (R03026, EC 4.2.1.150, 4.2.1.17). Catalysed by short-chain-enoyl-CoA hydratase: SS05631_c37190; 3-hydroxyacyl-CoA dehydrogenase / enoyl-CoA hydratase / 3-hydroxybutyryl-CoA epimerase: SS05631_c01580.
(S)-3-Hydroxybutanoyl-CoA <=> Acetoacetyl-CoA. (S)-3-Hydroxybutanoyl-CoA + NAD+ <=> Acetoacetyl-CoA + NADH + H+ (R01975, EC 1.1.1.35). Catalysed by 3-hydroxyacyl-CoA dehydrogenase / enoyl-CoA hydratase / 3-hydroxybutyryl-CoA epimerase: SS05631_c01580; 3-hydroxyacyl-CoA dehydrogenase: SS05631_c26820.
Pyruvate => Oxaloacetate. ATP + Pyruvate + HCO3- <=> ADP + Orthophosphate + Oxaloacetate (R00344, EC 6.4.1.1). Catalysed by pyruvate carboxylase: SS05631_c36980.
alpha-D-Glucose => alpha-D-Glucose 6-phosphate. ATP + alpha-D-Glucose <=> ADP + alpha-D-Glucose 6-phosphate (R01786, EC 2.7.1.2). Catalysed by glucokinase: SS05631_c39160.
Acetate => Acetyl-CoA. ATP + Acetate + CoA <=> AMP + Diphosphate + Acetyl-CoA (R00235, EC 6.2.1.1). Catalysed by acetyl-CoA synthetase: SS05631_c30100, SS05631_c37500.
Formate + Tetrahydrofolate => 10-Formyltetrahydrofolate. Tetrahydrofolate + Formate + ATP <=> ADP + Orthophosphate + 10-Formyltetrahydrofolate (R00943, EC 6.3.4.3). Catalysed by formate--tetrahydrofolate ligase: SS05631_c24590.
10-Formyltetrahydrofolate => 5,10-Methenyltetrahydrofolate. 5,10-Methenyltetrahydrofolate + H2O <=> 10-Formyltetrahydrofolate + H+ (R01655, EC 3.5.4.9). Catalysed by methylenetetrahydrofolate dehydrogenase (NADP+) / methenyltetrahydrofolate cyclohydrolase: SS05631_c03550.
5,10-Methenyltetrahydrofolate => 5,10-Methylenetetrahydrofolate. 5,10-Methylenetetrahydrofolate + NADP+ <=> 5,10-Methenyltetrahydrofolate + NADPH (R01220, EC 1.5.1.5). Catalysed by methylenetetrahydrofolate dehydrogenase (NADP+) / methenyltetrahydrofolate cyclohydrolase: SS05631_c03550.
5,10-Methylenetetrahydrofolate => 5-Methyltetrahydrofolate. 5-Methyltetrahydrofolate + NAD+ <=> 5,10-Methylenetetrahydrofolate + NADH + H+ (R07168, EC 1.5.1.54). Catalysed by methylenetetrahydrofolate reductase (NADH): SS05631_c20120, SS05631_c22730.
3-Oxopropanoate => Acetyl-CoA. 3-Oxopropanoate + CoA + NAD+ <=> Acetyl-CoA + CO2 + NADH + H+ (R00705, EC 1.2.1.18, 1.2.1.27). Catalysed by malonate-semialdehyde dehydrogenase (acetylating) / methylmalonate-semialdehyde dehydrogenase: SS05631_c04060.
3-Oxopropanoate => Acetyl-CoA. 3-Oxopropanoate + CoA + NADP+ <=> Acetyl-CoA + CO2 + NADPH + H+ (R00706, EC 1.2.1.18). Catalysed by malonate-semialdehyde dehydrogenase (acetylating) / methylmalonate-semialdehyde dehydrogenase: SS05631_c04060.
Trimethylamine => 2-(Methylthio)ethanesulfonate. Trimethylamine + Coenzyme M <=> 2-(Methylthio)ethanesulfonate + Dimethylamine (R09124, EC 2.1.1.250). Catalysed by trimethylamine---corrinoid protein Co-methyltransferase: SS05631_c05230, SS05631_c20040, SS05631_c23290.
2-Dehydro-3-deoxy-D-gluconate => 2-Dehydro-3-deoxy-6-phospho-D-gluconate. ATP + 2-Dehydro-3-deoxy-D-gluconate <=> ADP + 2-Dehydro-3-deoxy-6-phospho-D-gluconate (R01541, EC 2.7.1.45). Catalysed by 2-dehydro-3-deoxygluconokinase: SS05631_c24760.
Oxaloacetate => Phosphoenolpyruvate. ATP + Oxaloacetate <=> ADP + Phosphoenolpyruvate + CO2 (R00341, EC 4.1.1.49). Catalysed by phosphoenolpyruvate carboxykinase (ATP): SS05631_c38160.
D-Ribose 5-phosphate <=> 5-Phospho-alpha-D-ribose 1-diphosphate. ATP + D-Ribose 5-phosphate <=> AMP + 5-Phospho-alpha-D-ribose 1-diphosphate (R01049, EC 2.7.6.1). Catalysed by ribose-phosphate pyrophosphokinase: SS05631_c24180.
2-Oxoglutarate <=> L-Glutamate. L-Glutamate + NADP+ + H2O <=> 2-Oxoglutarate + Ammonia + NADPH + H+ (R00248, EC 1.4.1.3). Catalysed by glutamate dehydrogenase (NAD(P)+): SS05631_a46610, SS05631_a47230.
(Z)-But-2-ene-1,2,3-tricarboxylate <=> (2S,3R)-3-Hydroxybutane-1,2,3-tricarboxylate. (2S,3R)-3-Hydroxybutane-1,2,3-tricarboxylate <=> (Z)-But-2-ene-1,2,3-tricarboxylate + H2O (R04425, EC 4.2.1.99). Catalysed by aconitate hydratase A / 2-methylisocitrate dehydratase: SS05631_c36460.
Pyruvate => Acetyl-CoA. Pyruvate + CoA + NAD+ <=> Acetyl-CoA + CO2 + NADH + H+ (R00209, EC 1.2.1.104). Catalysed by pyruvate dehydrogenase E1 component subunit alpha: SS05631_c12260; pyruvate dehydrogenase E1 component subunit beta: SS05631_c12270; dihydrolipoyl dehydrogenase: SS05631_c12310, SS05631_c27940, SS05631_c34910; pyruvate dehydrogenase E2 component (dihydrolipoyllysine-residue acetyltransferase): SS05631_c12280.
(S)-3-Hydroxybutanoyl-CoA <=> Acetoacetyl-CoA. (S)-3-Hydroxybutanoyl-CoA + NADP+ <=> Acetoacetyl-CoA + NADPH + H+ (R01976, EC 1.1.1.157). Catalysed by 3-hydroxybutyryl-CoA dehydrogenase: SS05631_c30560.
2-Oxoglutarate => Succinyl-CoA. 2-Oxoglutarate + CoA + NAD+ <=> Succinyl-CoA + CO2 + NADH + H+ (R08549, EC 1.2.1.105). Catalysed by 2-oxoglutarate dehydrogenase E1 component: SS05631_c34960; dihydrolipoyl dehydrogenase: SS05631_c12310, SS05631_c27940, SS05631_c34910; 2-oxoglutarate dehydrogenase E2 component (dihydrolipoamide succinyltransferase): SS05631_b60480, SS05631_c34950.
alpha-D-Glucose 6-phosphate <=> beta-D-Fructose 6-phosphate (R02740, EC 5.3.1.9). Catalysed by glucose-6-phosphate isomerase: SS05631_c01190; glucose-6-phosphate isomerase, archaeal: SS05631_a42720.
L-Serine => Ammonia + Pyruvate. L-Serine <=> Pyruvate + Ammonia (R00220, EC 4.3.1.17, 4.3.1.19). Catalysed by L-serine dehydratase: SS05631_c11840; threonine dehydratase: SS05631_b62100, SS05631_c14880, SS05631_c28300, SS05631_c28490, SS05631_c28600.
Ammonia => Carbamoyl phosphate. ATP + Ammonia + HCO3- <=> ADP + Carbamoyl phosphate + H2O (R00150, EC 2.7.2.2). Catalysed by carbamate kinase: SS05631_b63730.
Formate => CO2. Formate + NAD+ <=> H+ + CO2 + NADH (R00519, EC 1.17.1.9). Catalysed by formate dehydrogenase major subunit: SS05631_c34550; formate dehydrogenase iron-sulfur subunit: SS05631_c34560; formate dehydrogenase subunit delta: SS05631_c34530; formate dehydrogenase subunit gamma: SS05631_c34570.
D-Gluconic acid => 6-Phospho-D-gluconate. ATP + D-Gluconic acid <=> ADP + 6-Phospho-D-gluconate (R01737, EC 2.7.1.12). Catalysed by gluconokinase: SS05631_b63560.
Formaldehyde => Formate. S-Formylglutathione + H2O <=> Formate + Glutathione (R00527, EC 3.1.2.12). Catalysed by S-formylglutathione hydrolase: SS05631_c11630.
Formaldehyde => Formate. Glutathione + Formaldehyde <=> S-(Hydroxymethyl)glutathione (R06982, EC 4.4.1.22). Catalysed by S-(hydroxymethyl)glutathione synthase: SS05631_c38600.
Formaldehyde => Formate. S-(Hydroxymethyl)glutathione + NAD+ <=> S-Formylglutathione + NADH + H+ (R06983, EC 1.1.1.284). Catalysed by S-(hydroxymethyl)glutathione dehydrogenase / alcohol dehydrogenase: SS05631_c04040, SS05631_c11660, SS05631_c38610.
D-Glucono-1,5-lactone => D-Gluconic acid. D-Glucono-1,5-lactone + H2O <=> D-Gluconic acid (R01519, EC 3.1.1.17). Catalysed by gluconolactonase: SS05631_b52480, SS05631_b63520.

Name of this pathway: Carbon metabolism - Sinorhizobium sp. CCBAU 05631
KEGG pathway sino01200
Class: Pathway map

Carbon metabolism is the most basic aspect of life. This map presents an overall view of central carbon metabolism, where the number of carbons is shown for each compound denoted by a circle, excluding a cofactor (CoA, CoM, THF, or THMPT) that is replaced by an asterisk. The map contains carbon utilization pathways of glycolysis (map00010), pentose phosphate pathway (map00030), and citrate cycle (map00020), and six known carbon fixation pathways (map00710 and map00720) as well as some pathways of methane metabolism (map00680). The six carbon fixation pathways are: (1) reductive pentose phosphate cycle (Calvin cycle) in plants and cyanobacteria that perform oxygenic photosynthesis, (2) reductive citrate cycle in photosynthetic green sulfur bacteria and some chemolithoautotrophs, (3) 3-hydroxypropionate bi-cycle in photosynthetic green nonsulfur bacteria, two variants of 4-hydroxybutyrate pathways in Crenarchaeota called (4) hydroxypropionate-hydroxybutyrate cycle and (5) dicarboxylate-hydroxybutyrate cycle, and (6) reductive acetyl-CoA pathway in methanogenic bacteria.

## Modules complete in this genome
Serine biosynthesis, glycerate-3P => serine (M00020)
Cysteine biosynthesis, serine => cysteine (M00021)
Citrate cycle, first carbon oxidation, oxaloacetate => 2-oxoglutarate (M00010)
Citrate cycle, second carbon oxidation, 2-oxoglutarate => oxaloacetate (M00011)
Glyoxylate cycle (M00012)
Glycolysis, core module involving three-carbon compounds (M00002)
Pentose phosphate pathway (Pentose phosphate cycle) (M00004)
PRPP biosynthesis, ribose-5P => PRPP (M00005)
Pentose phosphate pathway, oxidative phase, glucose-6P => ribulose-5P (M00006)
Pentose phosphate pathway, non-oxidative phase, fructose-6P => ribose-5P (M00007)
Entner-Doudoroff pathway, glucose-6P => glyceraldehyde-3P + pyruvate (M00008)
Citrate cycle (TCA cycle, Krebs cycle) (M00009)
Propanoyl-CoA metabolism, propanoyl-CoA => succinyl-CoA (M00741)
Glycine cleavage system (M00621)
Phosphate acetyltransferase-acetate kinase pathway, acetyl-CoA => acetate (M00579)
Pyruvate oxidation, pyruvate => acetyl-CoA (M00307)
CAM (Crassulacean acid metabolism), light (M00169)
